Coenzyme A Biosynthesis in Staphylococcus aureus RF122
Subsystem of Staphylococcus_aureus_RF122_SEED_model (yw595/SEED), a genome-scale metabolic model of Staphylococcus aureus RF122. It holds 10 reactions and 10 genes.

1. 5,10-Methylenetetrahydrofolate:3-methyl-2-oxobutanoate, EC 2.1.2.11
   H2O + 3-Methyl-2-oxobutanoate + 5-10-Methylenetetrahydrofolate ⇌ Tetrahydrofolate + 2-Dehydropantoate  (cytosol)
   Genes: peg.2401

2. (R)-Pantoate:NADP+ 2-oxidoreductase, EC 1.1.1.169
   NADP + Pantoate ⇌ NADPH + H+ + 2-Dehydropantoate  (cytosol)
   Genes: (peg.1881) or (peg.2261)

3. L-Aspartate 1-carboxy-lyase, EC 4.1.1.15
   L-Aspartate + H+ → CO2 + beta-Alanine  (cytosol)
   Genes: peg.2399

4. (R)-Pantoate:beta-alanine ligase (AMP-forming), EC 6.3.2.1
   ATP + beta-Alanine + Pantoate → PPi + AMP + PAN  (cytosol)
   Genes: peg.2400

5. ATP:pantothenate 4'-phosphotransferase, EC 2.7.1.33
   ATP + PAN ⇌ ADP + 4-phosphopantothenate  (cytosol)
   Genes: peg.1953

6. phosphopantothenate-cysteine ligase, EC 6.3.2.5
   CTP + L-Cysteine + 4-phosphopantothenate → PPi + CMP + (R)-4'-Phosphopantothenoyl-L-cysteine  (cytosol)
   Genes: peg.1333

7. N-[(R)-4'-Phosphopantothenoyl]-L-cysteine carboxy-lyase, EC 4.1.1.36
   H+ + (R)-4'-Phosphopantothenoyl-L-cysteine → CO2 + Phosphopantetheine  (cytosol)
   Genes: (peg.1333) or (peg.1624)

8. ATP:pantetheine-4'-phosphate adenylyltransferase, EC 2.7.7.3
   ATP + Phosphopantetheine ⇌ PPi + Dephospho-CoA  (cytosol)
   Genes: peg.1176

9. ATP:dephospho-CoA 3'-phosphotransferase, EC 2.7.1.24
   ATP + Dephospho-CoA → ADP + CoA  (cytosol)
   Genes: peg.1504

10. (R)-4'-Phosphopantothenate:L-cysteine ligase, EC 6.3.2.5
   ATP + L-Cysteine + 4-phosphopantothenate ⇌ PPi + AMP + (R)-4'-Phosphopantothenoyl-L-cysteine  (cytosol)
   Genes: peg.1333